Bacterial secretion system - Pasteurella multocida subsp. multocida 3480
KEGG pathway pul03070
Organism: Pasteurella multocida subsp. multocida 3480 (Prokaryotes > Bacteria > other Gammaproteobacteria > Pasteurella)
Derived from the reference map by orthology, which does not show that the pathway is active here.
Class: Environmental Information Processing > Membrane transport

[Genes]
NT08PM_1100: protein-export membrane protein SecD [K03072]
NT08PM_1101: protein-export membrane protein SecF [K03074]
NT08PM_2099: SecE [K03073]
NT08PM_1123: protein-export membrane protein SecG [K03075]
NT08PM_1708: preprotein translocase, SecY subunit [K03076]
NT08PM_1099: preprotein translocase, YajC subunit [K03210]
NT08PM_2301: inner membrane protein OxaA [K03217]
NT08PM_2248: preprotein translocase, SecA subunit [K03070; EC 7.4.2.8]
NT08PM_1846: FtsY [K03110]
NT08PM_1746: protein-export chaperone SecB [K03071]
NT08PM_2284: signal recognition particle protein [K03106; EC 3.6.5.4]
NT08PM_2026: twin-arginine translocation protein, putative [K03116]
NT08PM_2027: Sec-independent protein translocase protein TatB [K03117]
NT08PM_2028: twin arginine-targeting protein translocase TatC [K03118]
NT08PM_1572: PpkA [K11912; EC 2.7.11.1]
